Model Exported from COBRA Toolbox (emilpaulitz/PCM): Water-water cycle (part 36 of 43)
Organism: an organism or community that the file does not name
1219 reactions and 68 genes.

- 2 H2O, water [chloroplast] + 4 H+, proton [chloroplast] + 4 Photon [chloroplast] + 2 Plastoquinone-9 [chloroplast] + 0.00586738 prot_G00210 [chloroplast] + 0.00847227 prot_G00221 [chloroplast] + 0.0043989 prot_G00256 [chloroplast] + 0.00851752 prot_G00338 [chloroplast] + 0.00354605 prot_G00504 [chloroplast] + 0.00411388 prot_G00621 [chloroplast] + 0.00334461 prot_G00713 [chloroplast] + 0.00721216 prot_G01132 [chloroplast] + 0.0106338 prot_G01526 [chloroplast] + 0.0033811 prot_G01571 [chloroplast] + 0.0118793 prot_G01573 [chloroplast] + 0.00330264 prot_G01630 [chloroplast] + 0.0112498 prot_G01666 [chloroplast] + 0.0170967 prot_G01700 [chloroplast] + 0.0254697 prot_G01707 [chloroplast] + 0.00150243 prot_P56781 [chloroplast] + 0.0025454 prot_P56782 [chloroplast] + 0.00239724 prot_P56790 [chloroplast] + 0.00163125 prot_P60129 [chloroplast] + 0.00139477 prot_P61839 [chloroplast] + 0.00161446 prot_P62095 [chloroplast] + 0.00152104 prot_P62100 [chloroplast] + 0.00138054 prot_P62109 [chloroplast] + 0.00172321 prot_P62113 [chloroplast] => O2, oxygen [chloroplast] + 4 H+, proton [thylakoidLumen] + 2 Plastoquinol-9 [chloroplast]. photosystem II (EC 1.10.3.9), encoded by ATIshikawa_CG10200 and ATIshikawa_CG10250 and ATIshikawa_CG10510 and ATIshikawa_CG11170 and ATIshikawa_CG11180 and ATIshikawa_CG11470 and ATIshikawa_1G15610 and ATIshikawa_1G42930 and ATIshikawa_1G60460 and ATIshikawa_1G71010 and ATIshikawa_2G14360 and ATIshikawa_2G29790 and ATIshikawa_3G30240 and ATIshikawa_4G28850 and ATIshikawa_5G64990 and AtCg00070 and AtCg00080 and AtCg00220 and AtCg00300 and AtCg00550 and AtCg00560 and AtCg00570 and AtCg00690 and AtCg00700. KEGG R09503; MetaNetX MNXR112923.
- 2 H2O, water [chloroplast] + 4 H+, proton [chloroplast] + 4 Photon [chloroplast] + 2 Plastoquinone-9 [chloroplast] + 0.00586738 prot_G00210 [chloroplast] + 0.00847227 prot_G00221 [chloroplast] + 0.0043989 prot_G00256 [chloroplast] + 0.00851752 prot_G00338 [chloroplast] + 0.00354605 prot_G00504 [chloroplast] + 0.00411388 prot_G00621 [chloroplast] + 0.00334461 prot_G00713 [chloroplast] + 0.0106049 prot_G00799 [chloroplast] + 0.00747528 prot_G01071 [chloroplast] + 0.0033811 prot_G01571 [chloroplast] + 0.0118793 prot_G01573 [chloroplast] + 0.00330264 prot_G01630 [chloroplast] + 0.0112498 prot_G01666 [chloroplast] + 0.0170967 prot_G01700 [chloroplast] + 0.0254697 prot_G01707 [chloroplast] + 0.00150243 prot_P56781 [chloroplast] + 0.0025454 prot_P56782 [chloroplast] + 0.00239724 prot_P56790 [chloroplast] + 0.00163125 prot_P60129 [chloroplast] + 0.00139477 prot_P61839 [chloroplast] + 0.00161446 prot_P62095 [chloroplast] + 0.00152104 prot_P62100 [chloroplast] + 0.00138054 prot_P62109 [chloroplast] + 0.00172321 prot_P62113 [chloroplast] => O2, oxygen [chloroplast] + 4 H+, proton [thylakoidLumen] + 2 Plastoquinol-9 [chloroplast]. photosystem II (EC 1.10.3.9), encoded by ATIshikawa_CG10200 and ATIshikawa_CG10250 and ATIshikawa_CG10510 and ATIshikawa_CG11170 and ATIshikawa_CG11180 and ATIshikawa_CG11470 and ATIshikawa_1G15610 and ATIshikawa_1G42930 and ATIshikawa_1G60460 and ATIshikawa_1G71010 and ATIshikawa_2G14360 and ATIshikawa_2G29790 and ATIshikawa_3G30240 and ATIshikawa_3G46160 and ATIshikawa_4G14180 and AtCg00070 and AtCg00080 and AtCg00220 and AtCg00300 and AtCg00550 and AtCg00560 and AtCg00570 and AtCg00690 and AtCg00700. KEGG R09503; MetaNetX MNXR112923.
- 2 H2O, water [chloroplast] + 4 H+, proton [chloroplast] + 4 Photon [chloroplast] + 2 Plastoquinone-9 [chloroplast] + 0.00586738 prot_G00210 [chloroplast] + 0.00847227 prot_G00221 [chloroplast] + 0.0043989 prot_G00256 [chloroplast] + 0.00851752 prot_G00338 [chloroplast] + 0.00354605 prot_G00504 [chloroplast] + 0.00411388 prot_G00621 [chloroplast] + 0.00334461 prot_G00713 [chloroplast] + 0.0106049 prot_G00799 [chloroplast] + 0.00747528 prot_G01071 [chloroplast] + 0.0170967 prot_G01548 [chloroplast] + 0.0033811 prot_G01571 [chloroplast] + 0.0118793 prot_G01573 [chloroplast] + 0.0109669 prot_G01615 [chloroplast] + 0.00330264 prot_G01630 [chloroplast] + 0.0112498 prot_G01666 [chloroplast] + 0.00150243 prot_P56781 [chloroplast] + 0.0025454 prot_P56782 [chloroplast] + 0.00239724 prot_P56790 [chloroplast] + 0.00163125 prot_P60129 [chloroplast] + 0.00139477 prot_P61839 [chloroplast] + 0.00161446 prot_P62095 [chloroplast] + 0.00152104 prot_P62100 [chloroplast] + 0.00138054 prot_P62109 [chloroplast] + 0.00172321 prot_P62113 [chloroplast] => O2, oxygen [chloroplast] + 4 H+, proton [thylakoidLumen] + 2 Plastoquinol-9 [chloroplast]. photosystem II (EC 1.10.3.9), encoded by ATIshikawa_CG10200 and ATIshikawa_CG10210 and ATIshikawa_CG10250 and ATIshikawa_CG11170 and ATIshikawa_CG11460 and ATIshikawa_CG11470 and ATIshikawa_1G15610 and ATIshikawa_1G42930 and ATIshikawa_1G60460 and ATIshikawa_1G71010 and ATIshikawa_2G14360 and ATIshikawa_2G29790 and ATIshikawa_3G30240 and ATIshikawa_3G46160 and ATIshikawa_4G14180 and AtCg00070 and AtCg00080 and AtCg00220 and AtCg00300 and AtCg00550 and AtCg00560 and AtCg00570 and AtCg00690 and AtCg00700. KEGG R09503; MetaNetX MNXR112923.
- 2 H2O, water [chloroplast] + 4 H+, proton [chloroplast] + 4 Photon [chloroplast] + 2 Plastoquinone-9 [chloroplast] + 0.00586738 prot_G00210 [chloroplast] + 0.00847227 prot_G00221 [chloroplast] + 0.0043989 prot_G00256 [chloroplast] + 0.00851752 prot_G00338 [chloroplast] + 0.00354605 prot_G00504 [chloroplast] + 0.00411388 prot_G00621 [chloroplast] + 0.00334461 prot_G00713 [chloroplast] + 0.0106049 prot_G00799 [chloroplast] + 0.00747528 prot_G01071 [chloroplast] + 0.0170967 prot_G01548 [chloroplast] + 0.00330264 prot_G01630 [chloroplast] + 0.0254391 prot_G01638 [chloroplast] + 0.0112498 prot_G01666 [chloroplast] + 0.0118793 prot_G01703 [chloroplast] + 0.0033811 prot_G01706 [chloroplast] + 0.00150243 prot_P56781 [chloroplast] + 0.0025454 prot_P56782 [chloroplast] + 0.00239724 prot_P56790 [chloroplast] + 0.00163125 prot_P60129 [chloroplast] + 0.00139477 prot_P61839 [chloroplast] + 0.00161446 prot_P62095 [chloroplast] + 0.00152104 prot_P62100 [chloroplast] + 0.00138054 prot_P62109 [chloroplast] + 0.00172321 prot_P62113 [chloroplast] => O2, oxygen [chloroplast] + 4 H+, proton [thylakoidLumen] + 2 Plastoquinol-9 [chloroplast]. photosystem II (EC 1.10.3.9), encoded by ATIshikawa_CG10140 and ATIshikawa_CG10200 and ATIshikawa_CG10440 and ATIshikawa_CG11170 and ATIshikawa_CG11350 and ATIshikawa_CG11460 and ATIshikawa_1G15610 and ATIshikawa_1G42930 and ATIshikawa_1G60460 and ATIshikawa_1G71010 and ATIshikawa_2G14360 and ATIshikawa_2G29790 and ATIshikawa_3G30240 and ATIshikawa_3G46160 and ATIshikawa_4G14180 and AtCg00070 and AtCg00080 and AtCg00220 and AtCg00300 and AtCg00550 and AtCg00560 and AtCg00570 and AtCg00690 and AtCg00700. KEGG R09503; MetaNetX MNXR112923.
- 2 H2O, water [chloroplast] + 4 H+, proton [chloroplast] + 4 Photon [chloroplast] + 2 Plastoquinone-9 [chloroplast] + 0.00586738 prot_G00210 [chloroplast] + 0.00847227 prot_G00221 [chloroplast] + 0.0043989 prot_G00256 [chloroplast] + 0.00851752 prot_G00338 [chloroplast] + 0.00354605 prot_G00504 [chloroplast] + 0.00411388 prot_G00621 [chloroplast] + 0.00334461 prot_G00713 [chloroplast] + 0.0106049 prot_G00799 [chloroplast] + 0.00747528 prot_G01071 [chloroplast] + 0.0033811 prot_G01571 [chloroplast] + 0.00330264 prot_G01630 [chloroplast] + 0.0254391 prot_G01638 [chloroplast] + 0.0170967 prot_G01661 [chloroplast] + 0.0112498 prot_G01666 [chloroplast] + 0.0118793 prot_G01703 [chloroplast] + 0.00150243 prot_P56781 [chloroplast] + 0.0025454 prot_P56782 [chloroplast] + 0.00239724 prot_P56790 [chloroplast] + 0.00163125 prot_P60129 [chloroplast] + 0.00139477 prot_P61839 [chloroplast] + 0.00161446 prot_P62095 [chloroplast] + 0.00152104 prot_P62100 [chloroplast] + 0.00138054 prot_P62109 [chloroplast] + 0.00172321 prot_P62113 [chloroplast] => O2, oxygen [chloroplast] + 4 H+, proton [thylakoidLumen] + 2 Plastoquinol-9 [chloroplast]. photosystem II (EC 1.10.3.9), encoded by ATIshikawa_CG10140 and ATIshikawa_CG10200 and ATIshikawa_CG10440 and ATIshikawa_CG11170 and ATIshikawa_CG11340 and ATIshikawa_CG11470 and ATIshikawa_1G15610 and ATIshikawa_1G42930 and ATIshikawa_1G60460 and ATIshikawa_1G71010 and ATIshikawa_2G14360 and ATIshikawa_2G29790 and ATIshikawa_3G30240 and ATIshikawa_3G46160 and ATIshikawa_4G14180 and AtCg00070 and AtCg00080 and AtCg00220 and AtCg00300 and AtCg00550 and AtCg00560 and AtCg00570 and AtCg00690 and AtCg00700. KEGG R09503; MetaNetX MNXR112923.
- 2 H2O, water [chloroplast] + 4 H+, proton [chloroplast] + 4 Photon [chloroplast] + 2 Plastoquinone-9 [chloroplast] + 0.00586738 prot_G00210 [chloroplast] + 0.00847227 prot_G00221 [chloroplast] + 0.0043989 prot_G00256 [chloroplast] + 0.00851752 prot_G00338 [chloroplast] + 0.00354605 prot_G00504 [chloroplast] + 0.00411388 prot_G00621 [chloroplast] + 0.00334461 prot_G00713 [chloroplast] + 0.0106049 prot_G00799 [chloroplast] + 0.00747528 prot_G01071 [chloroplast] + 0.0118793 prot_G01573 [chloroplast] + 0.00330264 prot_G01630 [chloroplast] + 0.0254391 prot_G01638 [chloroplast] + 0.0170967 prot_G01661 [chloroplast] + 0.0112498 prot_G01666 [chloroplast] + 0.0033811 prot_G01706 [chloroplast] + 0.00150243 prot_P56781 [chloroplast] + 0.0025454 prot_P56782 [chloroplast] + 0.00239724 prot_P56790 [chloroplast] + 0.00163125 prot_P60129 [chloroplast] + 0.00139477 prot_P61839 [chloroplast] + 0.00161446 prot_P62095 [chloroplast] + 0.00152104 prot_P62100 [chloroplast] + 0.00138054 prot_P62109 [chloroplast] + 0.00172321 prot_P62113 [chloroplast] => O2, oxygen [chloroplast] + 4 H+, proton [thylakoidLumen] + 2 Plastoquinol-9 [chloroplast]. photosystem II (EC 1.10.3.9), encoded by ATIshikawa_CG10200 and ATIshikawa_CG10250 and ATIshikawa_CG10440 and ATIshikawa_CG11170 and ATIshikawa_CG11340 and ATIshikawa_CG11350 and ATIshikawa_1G15610 and ATIshikawa_1G42930 and ATIshikawa_1G60460 and ATIshikawa_1G71010 and ATIshikawa_2G14360 and ATIshikawa_2G29790 and ATIshikawa_3G30240 and ATIshikawa_3G46160 and ATIshikawa_4G14180 and AtCg00070 and AtCg00080 and AtCg00220 and AtCg00300 and AtCg00550 and AtCg00560 and AtCg00570 and AtCg00690 and AtCg00700. KEGG R09503; MetaNetX MNXR112923.
- 2 H2O, water [chloroplast] + 4 H+, proton [chloroplast] + 4 Photon [chloroplast] + 2 Plastoquinone-9 [chloroplast] + 0.00586738 prot_G00210 [chloroplast] + 0.00847227 prot_G00221 [chloroplast] + 0.0043989 prot_G00256 [chloroplast] + 0.00851752 prot_G00338 [chloroplast] + 0.00354605 prot_G00504 [chloroplast] + 0.00411388 prot_G00621 [chloroplast] + 0.00334461 prot_G00713 [chloroplast] + 0.0106049 prot_G00799 [chloroplast] + 0.00747528 prot_G01071 [chloroplast] + 0.0170967 prot_G01548 [chloroplast] + 0.0033811 prot_G01571 [chloroplast] + 0.0118793 prot_G01577 [chloroplast] + 0.00330264 prot_G01630 [chloroplast] + 0.0254391 prot_G01638 [chloroplast] + 0.0112498 prot_G01666 [chloroplast] + 0.00150243 prot_P56781 [chloroplast] + 0.0025454 prot_P56782 [chloroplast] + 0.00239724 prot_P56790 [chloroplast] + 0.00163125 prot_P60129 [chloroplast] + 0.00139477 prot_P61839 [chloroplast] + 0.00161446 prot_P62095 [chloroplast] + 0.00152104 prot_P62100 [chloroplast] + 0.00138054 prot_P62109 [chloroplast] + 0.00172321 prot_P62113 [chloroplast] => O2, oxygen [chloroplast] + 4 H+, proton [thylakoidLumen] + 2 Plastoquinol-9 [chloroplast]. photosystem II (EC 1.10.3.9), encoded by ATIshikawa_CG10010 and ATIshikawa_CG10200 and ATIshikawa_CG10440 and ATIshikawa_CG11170 and ATIshikawa_CG11460 and ATIshikawa_CG11470 and ATIshikawa_1G15610 and ATIshikawa_1G42930 and ATIshikawa_1G60460 and ATIshikawa_1G71010 and ATIshikawa_2G14360 and ATIshikawa_2G29790 and ATIshikawa_3G30240 and ATIshikawa_3G46160 and ATIshikawa_4G14180 and AtCg00070 and AtCg00080 and AtCg00220 and AtCg00300 and AtCg00550 and AtCg00560 and AtCg00570 and AtCg00690 and AtCg00700. KEGG R09503; MetaNetX MNXR112923.
- 2 H2O, water [chloroplast] + 4 H+, proton [chloroplast] + 4 Photon [chloroplast] + 2 Plastoquinone-9 [chloroplast] + 0.00586738 prot_G00210 [chloroplast] + 0.00847227 prot_G00221 [chloroplast] + 0.0043989 prot_G00256 [chloroplast] + 0.00851752 prot_G00338 [chloroplast] + 0.00354605 prot_G00504 [chloroplast] + 0.00411388 prot_G00621 [chloroplast] + 0.00334461 prot_G00713 [chloroplast] + 0.0106049 prot_G00799 [chloroplast] + 0.00747528 prot_G01071 [chloroplast] + 0.0170967 prot_G01548 [chloroplast] + 0.0033811 prot_G01571 [chloroplast] + 0.0254697 prot_G01602 [chloroplast] + 0.00330264 prot_G01630 [chloroplast] + 0.0112498 prot_G01666 [chloroplast] + 0.0118793 prot_G01703 [chloroplast] + 0.00150243 prot_P56781 [chloroplast] + 0.0025454 prot_P56782 [chloroplast] + 0.00239724 prot_P56790 [chloroplast] + 0.00163125 prot_P60129 [chloroplast] + 0.00139477 prot_P61839 [chloroplast] + 0.00161446 prot_P62095 [chloroplast] + 0.00152104 prot_P62100 [chloroplast] + 0.00138054 prot_P62109 [chloroplast] + 0.00172321 prot_P62113 [chloroplast] => O2, oxygen [chloroplast] + 4 H+, proton [thylakoidLumen] + 2 Plastoquinol-9 [chloroplast]. photosystem II (EC 1.10.3.9), encoded by ATIshikawa_CG10140 and ATIshikawa_CG10200 and ATIshikawa_CG10300 and ATIshikawa_CG11170 and ATIshikawa_CG11460 and ATIshikawa_CG11470 and ATIshikawa_1G15610 and ATIshikawa_1G42930 and ATIshikawa_1G60460 and ATIshikawa_1G71010 and ATIshikawa_2G14360 and ATIshikawa_2G29790 and ATIshikawa_3G30240 and ATIshikawa_3G46160 and ATIshikawa_4G14180 and AtCg00070 and AtCg00080 and AtCg00220 and AtCg00300 and AtCg00550 and AtCg00560 and AtCg00570 and AtCg00690 and AtCg00700. KEGG R09503; MetaNetX MNXR112923.
- 2 H2O, water [chloroplast] + 4 H+, proton [chloroplast] + 4 Photon [chloroplast] + 2 Plastoquinone-9 [chloroplast] + 0.00586738 prot_G00210 [chloroplast] + 0.00847227 prot_G00221 [chloroplast] + 0.0043989 prot_G00256 [chloroplast] + 0.00851752 prot_G00338 [chloroplast] + 0.00354605 prot_G00504 [chloroplast] + 0.00411388 prot_G00621 [chloroplast] + 0.00334461 prot_G00713 [chloroplast] + 0.0106049 prot_G00799 [chloroplast] + 0.00747528 prot_G01071 [chloroplast] + 0.0170967 prot_G01548 [chloroplast] + 0.0118793 prot_G01573 [chloroplast] + 0.0254697 prot_G01602 [chloroplast] + 0.00330264 prot_G01630 [chloroplast] + 0.0112498 prot_G01666 [chloroplast] + 0.0033811 prot_G01706 [chloroplast] + 0.00150243 prot_P56781 [chloroplast] + 0.0025454 prot_P56782 [chloroplast] + 0.00239724 prot_P56790 [chloroplast] + 0.00163125 prot_P60129 [chloroplast] + 0.00139477 prot_P61839 [chloroplast] + 0.00161446 prot_P62095 [chloroplast] + 0.00152104 prot_P62100 [chloroplast] + 0.00138054 prot_P62109 [chloroplast] + 0.00172321 prot_P62113 [chloroplast] => O2, oxygen [chloroplast] + 4 H+, proton [thylakoidLumen] + 2 Plastoquinol-9 [chloroplast]. photosystem II (EC 1.10.3.9), encoded by ATIshikawa_CG10200 and ATIshikawa_CG10250 and ATIshikawa_CG10300 and ATIshikawa_CG11170 and ATIshikawa_CG11350 and ATIshikawa_CG11460 and ATIshikawa_1G15610 and ATIshikawa_1G42930 and ATIshikawa_1G60460 and ATIshikawa_1G71010 and ATIshikawa_2G14360 and ATIshikawa_2G29790 and ATIshikawa_3G30240 and ATIshikawa_3G46160 and ATIshikawa_4G14180 and AtCg00070 and AtCg00080 and AtCg00220 and AtCg00300 and AtCg00550 and AtCg00560 and AtCg00570 and AtCg00690 and AtCg00700. KEGG R09503; MetaNetX MNXR112923.
- 2 H2O, water [chloroplast] + 4 H+, proton [chloroplast] + 4 Photon [chloroplast] + 2 Plastoquinone-9 [chloroplast] + 0.00586738 prot_G00210 [chloroplast] + 0.00847227 prot_G00221 [chloroplast] + 0.0043989 prot_G00256 [chloroplast] + 0.00851752 prot_G00338 [chloroplast] + 0.00354605 prot_G00504 [chloroplast] + 0.00411388 prot_G00621 [chloroplast] + 0.00334461 prot_G00713 [chloroplast] + 0.0106049 prot_G00799 [chloroplast] + 0.00747528 prot_G01071 [chloroplast] + 0.0033811 prot_G01571 [chloroplast] + 0.0118793 prot_G01573 [chloroplast] + 0.0254697 prot_G01602 [chloroplast] + 0.00330264 prot_G01630 [chloroplast] + 0.0170967 prot_G01661 [chloroplast] + 0.0112498 prot_G01666 [chloroplast] + 0.00150243 prot_P56781 [chloroplast] + 0.0025454 prot_P56782 [chloroplast] + 0.00239724 prot_P56790 [chloroplast] + 0.00163125 prot_P60129 [chloroplast] + 0.00139477 prot_P61839 [chloroplast] + 0.00161446 prot_P62095 [chloroplast] + 0.00152104 prot_P62100 [chloroplast] + 0.00138054 prot_P62109 [chloroplast] + 0.00172321 prot_P62113 [chloroplast] => O2, oxygen [chloroplast] + 4 H+, proton [thylakoidLumen] + 2 Plastoquinol-9 [chloroplast]. photosystem II (EC 1.10.3.9), encoded by ATIshikawa_CG10200 and ATIshikawa_CG10250 and ATIshikawa_CG10300 and ATIshikawa_CG11170 and ATIshikawa_CG11340 and ATIshikawa_CG11470 and ATIshikawa_1G15610 and ATIshikawa_1G42930 and ATIshikawa_1G60460 and ATIshikawa_1G71010 and ATIshikawa_2G14360 and ATIshikawa_2G29790 and ATIshikawa_3G30240 and ATIshikawa_3G46160 and ATIshikawa_4G14180 and AtCg00070 and AtCg00080 and AtCg00220 and AtCg00300 and AtCg00550 and AtCg00560 and AtCg00570 and AtCg00690 and AtCg00700. KEGG R09503; MetaNetX MNXR112923.
- 2 H2O, water [chloroplast] + 4 H+, proton [chloroplast] + 4 Photon [chloroplast] + 2 Plastoquinone-9 [chloroplast] + 0.00586738 prot_G00210 [chloroplast] + 0.00847227 prot_G00221 [chloroplast] + 0.0043989 prot_G00256 [chloroplast] + 0.00851752 prot_G00338 [chloroplast] + 0.00354605 prot_G00504 [chloroplast] + 0.00411388 prot_G00621 [chloroplast] + 0.00334461 prot_G00713 [chloroplast] + 0.0106049 prot_G00799 [chloroplast] + 0.00747528 prot_G01071 [chloroplast] + 0.0170967 prot_G01548 [chloroplast] + 0.0118793 prot_G01573 [chloroplast] + 0.0033811 prot_G01624 [chloroplast] + 0.00330264 prot_G01630 [chloroplast] + 0.0254391 prot_G01638 [chloroplast] + 0.0112498 prot_G01666 [chloroplast] + 0.00150243 prot_P56781 [chloroplast] + 0.0025454 prot_P56782 [chloroplast] + 0.00239724 prot_P56790 [chloroplast] + 0.00163125 prot_P60129 [chloroplast] + 0.00139477 prot_P61839 [chloroplast] + 0.00161446 prot_P62095 [chloroplast] + 0.00152104 prot_P62100 [chloroplast] + 0.00138054 prot_P62109 [chloroplast] + 0.00172321 prot_P62113 [chloroplast] => O2, oxygen [chloroplast] + 4 H+, proton [thylakoidLumen] + 2 Plastoquinol-9 [chloroplast]. photosystem II (EC 1.10.3.9), encoded by ATIshikawa_CG10200 and ATIshikawa_CG10250 and ATIshikawa_CG10440 and ATIshikawa_CG11170 and ATIshikawa_CG11190 and ATIshikawa_CG11460 and ATIshikawa_1G15610 and ATIshikawa_1G42930 and ATIshikawa_1G60460 and ATIshikawa_1G71010 and ATIshikawa_2G14360 and ATIshikawa_2G29790 and ATIshikawa_3G30240 and ATIshikawa_3G46160 and ATIshikawa_4G14180 and AtCg00070 and AtCg00080 and AtCg00220 and AtCg00300 and AtCg00550 and AtCg00560 and AtCg00570 and AtCg00690 and AtCg00700. KEGG R09503; MetaNetX MNXR112923.
- 2 H2O, water [chloroplast] + 4 H+, proton [chloroplast] + 4 Photon [chloroplast] + 2 Plastoquinone-9 [chloroplast] + 0.00586738 prot_G00210 [chloroplast] + 0.00847227 prot_G00221 [chloroplast] + 0.0043989 prot_G00256 [chloroplast] + 0.00851752 prot_G00338 [chloroplast] + 0.00354605 prot_G00504 [chloroplast] + 0.00411388 prot_G00621 [chloroplast] + 0.00334461 prot_G00713 [chloroplast] + 0.00721216 prot_G01132 [chloroplast] + 0.0106338 prot_G01526 [chloroplast] + 0.0170967 prot_G01548 [chloroplast] + 0.0033811 prot_G01571 [chloroplast] + 0.0118793 prot_G01573 [chloroplast] + 0.0109669 prot_G01615 [chloroplast] + 0.00330264 prot_G01630 [chloroplast] + 0.0112498 prot_G01666 [chloroplast] + 0.00150243 prot_P56781 [chloroplast] + 0.0025454 prot_P56782 [chloroplast] + 0.00239724 prot_P56790 [chloroplast] + 0.00163125 prot_P60129 [chloroplast] + 0.00139477 prot_P61839 [chloroplast] + 0.00161446 prot_P62095 [chloroplast] + 0.00152104 prot_P62100 [chloroplast] + 0.00138054 prot_P62109 [chloroplast] + 0.00172321 prot_P62113 [chloroplast] => O2, oxygen [chloroplast] + 4 H+, proton [thylakoidLumen] + 2 Plastoquinol-9 [chloroplast]. photosystem II (EC 1.10.3.9), encoded by ATIshikawa_CG10200 and ATIshikawa_CG10210 and ATIshikawa_CG10250 and ATIshikawa_CG11170 and ATIshikawa_CG11460 and ATIshikawa_CG11470 and ATIshikawa_1G15610 and ATIshikawa_1G42930 and ATIshikawa_1G60460 and ATIshikawa_1G71010 and ATIshikawa_2G14360 and ATIshikawa_2G29790 and ATIshikawa_3G30240 and ATIshikawa_4G28850 and ATIshikawa_5G64990 and AtCg00070 and AtCg00080 and AtCg00220 and AtCg00300 and AtCg00550 and AtCg00560 and AtCg00570 and AtCg00690 and AtCg00700. KEGG R09503; MetaNetX MNXR112923.
- 2 H2O, water [chloroplast] + 4 H+, proton [chloroplast] + 4 Photon [chloroplast] + 2 Plastoquinone-9 [chloroplast] + 0.00586738 prot_G00210 [chloroplast] + 0.00847227 prot_G00221 [chloroplast] + 0.0043989 prot_G00256 [chloroplast] + 0.00851752 prot_G00338 [chloroplast] + 0.00354605 prot_G00504 [chloroplast] + 0.00411388 prot_G00621 [chloroplast] + 0.00334461 prot_G00713 [chloroplast] + 0.0106049 prot_G00799 [chloroplast] + 0.00747528 prot_G01071 [chloroplast] + 0.0033811 prot_G01571 [chloroplast] + 0.0118793 prot_G01573 [chloroplast] + 0.00330264 prot_G01630 [chloroplast] + 0.0254391 prot_G01638 [chloroplast] + 0.0112498 prot_G01666 [chloroplast] + 0.0170967 prot_G01700 [chloroplast] + 0.00150243 prot_P56781 [chloroplast] + 0.0025454 prot_P56782 [chloroplast] + 0.00239724 prot_P56790 [chloroplast] + 0.00163125 prot_P60129 [chloroplast] + 0.00139477 prot_P61839 [chloroplast] + 0.00161446 prot_P62095 [chloroplast] + 0.00152104 prot_P62100 [chloroplast] + 0.00138054 prot_P62109 [chloroplast] + 0.00172321 prot_P62113 [chloroplast] => O2, oxygen [chloroplast] + 4 H+, proton [thylakoidLumen] + 2 Plastoquinol-9 [chloroplast]. photosystem II (EC 1.10.3.9), encoded by ATIshikawa_CG10200 and ATIshikawa_CG10250 and ATIshikawa_CG10440 and ATIshikawa_CG11170 and ATIshikawa_CG11180 and ATIshikawa_CG11470 and ATIshikawa_1G15610 and ATIshikawa_1G42930 and ATIshikawa_1G60460 and ATIshikawa_1G71010 and ATIshikawa_2G14360 and ATIshikawa_2G29790 and ATIshikawa_3G30240 and ATIshikawa_3G46160 and ATIshikawa_4G14180 and AtCg00070 and AtCg00080 and AtCg00220 and AtCg00300 and AtCg00550 and AtCg00560 and AtCg00570 and AtCg00690 and AtCg00700. KEGG R09503; MetaNetX MNXR112923.
- 2 H2O, water [chloroplast] + 4 H+, proton [chloroplast] + 4 Photon [chloroplast] + 2 Plastoquinone-9 [chloroplast] + 0.00586738 prot_G00210 [chloroplast] + 0.00847227 prot_G00221 [chloroplast] + 0.0043989 prot_G00256 [chloroplast] + 0.00851752 prot_G00338 [chloroplast] + 0.00354605 prot_G00504 [chloroplast] + 0.00411388 prot_G00621 [chloroplast] + 0.00334461 prot_G00713 [chloroplast] + 0.0106049 prot_G00799 [chloroplast] + 0.00747528 prot_G01071 [chloroplast] + 0.00330264 prot_G01630 [chloroplast] + 0.0170967 prot_G01661 [chloroplast] + 0.0112498 prot_G01666 [chloroplast] + 0.0118793 prot_G01703 [chloroplast] + 0.0033811 prot_G01706 [chloroplast] + 0.0254697 prot_G01707 [chloroplast] + 0.00150243 prot_P56781 [chloroplast] + 0.0025454 prot_P56782 [chloroplast] + 0.00239724 prot_P56790 [chloroplast] + 0.00163125 prot_P60129 [chloroplast] + 0.00139477 prot_P61839 [chloroplast] + 0.00161446 prot_P62095 [chloroplast] + 0.00152104 prot_P62100 [chloroplast] + 0.00138054 prot_P62109 [chloroplast] + 0.00172321 prot_P62113 [chloroplast] => O2, oxygen [chloroplast] + 4 H+, proton [thylakoidLumen] + 2 Plastoquinol-9 [chloroplast]. photosystem II (EC 1.10.3.9), encoded by ATIshikawa_CG10140 and ATIshikawa_CG10200 and ATIshikawa_CG10510 and ATIshikawa_CG11170 and ATIshikawa_CG11340 and ATIshikawa_CG11350 and ATIshikawa_1G15610 and ATIshikawa_1G42930 and ATIshikawa_1G60460 and ATIshikawa_1G71010 and ATIshikawa_2G14360 and ATIshikawa_2G29790 and ATIshikawa_3G30240 and ATIshikawa_3G46160 and ATIshikawa_4G14180 and AtCg00070 and AtCg00080 and AtCg00220 and AtCg00300 and AtCg00550 and AtCg00560 and AtCg00570 and AtCg00690 and AtCg00700. KEGG R09503; MetaNetX MNXR112923.
- 2 H2O, water [chloroplast] + 4 H+, proton [chloroplast] + 4 Photon [chloroplast] + 2 Plastoquinone-9 [chloroplast] + 0.00586738 prot_G00210 [chloroplast] + 0.00847227 prot_G00221 [chloroplast] + 0.0043989 prot_G00256 [chloroplast] + 0.00851752 prot_G00338 [chloroplast] + 0.00354605 prot_G00504 [chloroplast] + 0.00411388 prot_G00621 [chloroplast] + 0.00334461 prot_G00713 [chloroplast] + 0.0106049 prot_G00799 [chloroplast] + 0.00747528 prot_G01071 [chloroplast] + 0.0118793 prot_G01577 [chloroplast] + 0.00330264 prot_G01630 [chloroplast] + 0.0254697 prot_G01643 [chloroplast] + 0.0170967 prot_G01661 [chloroplast] + 0.0112498 prot_G01666 [chloroplast] + 0.0033811 prot_G01706 [chloroplast] + 0.00150243 prot_P56781 [chloroplast] + 0.0025454 prot_P56782 [chloroplast] + 0.00239724 prot_P56790 [chloroplast] + 0.00163125 prot_P60129 [chloroplast] + 0.00139477 prot_P61839 [chloroplast] + 0.00161446 prot_P62095 [chloroplast] + 0.00152104 prot_P62100 [chloroplast] + 0.00138054 prot_P62109 [chloroplast] + 0.00172321 prot_P62113 [chloroplast] => O2, oxygen [chloroplast] + 4 H+, proton [thylakoidLumen] + 2 Plastoquinol-9 [chloroplast]. photosystem II (EC 1.10.3.9), encoded by ATIshikawa_CG10010 and ATIshikawa_CG10200 and ATIshikawa_CG10640 and ATIshikawa_CG11170 and ATIshikawa_CG11340 and ATIshikawa_CG11350 and ATIshikawa_1G15610 and ATIshikawa_1G42930 and ATIshikawa_1G60460 and ATIshikawa_1G71010 and ATIshikawa_2G14360 and ATIshikawa_2G29790 and ATIshikawa_3G30240 and ATIshikawa_3G46160 and ATIshikawa_4G14180 and AtCg00070 and AtCg00080 and AtCg00220 and AtCg00300 and AtCg00550 and AtCg00560 and AtCg00570 and AtCg00690 and AtCg00700. KEGG R09503; MetaNetX MNXR112923.
- 2 H2O, water [chloroplast] + 4 H+, proton [chloroplast] + 4 Photon [chloroplast] + 2 Plastoquinone-9 [chloroplast] + 0.00586738 prot_G00210 [chloroplast] + 0.00847227 prot_G00221 [chloroplast] + 0.0043989 prot_G00256 [chloroplast] + 0.00851752 prot_G00338 [chloroplast] + 0.00354605 prot_G00504 [chloroplast] + 0.00411388 prot_G00621 [chloroplast] + 0.00334461 prot_G00713 [chloroplast] + 0.0106049 prot_G00799 [chloroplast] + 0.00747528 prot_G01071 [chloroplast] + 0.0263364 prot_G01553 [chloroplast] + 0.0118793 prot_G01577 [chloroplast] + 0.0033811 prot_G01624 [chloroplast] + 0.00330264 prot_G01630 [chloroplast] + 0.0170967 prot_G01661 [chloroplast] + 0.0112498 prot_G01666 [chloroplast] + 0.00150243 prot_P56781 [chloroplast] + 0.0025454 prot_P56782 [chloroplast] + 0.00239724 prot_P56790 [chloroplast] + 0.00163125 prot_P60129 [chloroplast] + 0.00139477 prot_P61839 [chloroplast] + 0.00161446 prot_P62095 [chloroplast] + 0.00152104 prot_P62100 [chloroplast] + 0.00138054 prot_P62109 [chloroplast] + 0.00172321 prot_P62113 [chloroplast] => O2, oxygen [chloroplast] + 4 H+, proton [thylakoidLumen] + 2 Plastoquinol-9 [chloroplast]. photosystem II (EC 1.10.3.9), encoded by ATIshikawa_CG10010 and ATIshikawa_CG10200 and ATIshikawa_CG10790 and ATIshikawa_CG11170 and ATIshikawa_CG11190 and ATIshikawa_CG11340 and ATIshikawa_1G15610 and ATIshikawa_1G42930 and ATIshikawa_1G60460 and ATIshikawa_1G71010 and ATIshikawa_2G14360 and ATIshikawa_2G29790 and ATIshikawa_3G30240 and ATIshikawa_3G46160 and ATIshikawa_4G14180 and AtCg00070 and AtCg00080 and AtCg00220 and AtCg00300 and AtCg00550 and AtCg00560 and AtCg00570 and AtCg00690 and AtCg00700. KEGG R09503; MetaNetX MNXR112923.
- 2 H2O, water [chloroplast] + 4 H+, proton [chloroplast] + 4 Photon [chloroplast] + 2 Plastoquinone-9 [chloroplast] + 0.00586738 prot_G00210 [chloroplast] + 0.00847227 prot_G00221 [chloroplast] + 0.0043989 prot_G00256 [chloroplast] + 0.00851752 prot_G00338 [chloroplast] + 0.00354605 prot_G00504 [chloroplast] + 0.00411388 prot_G00621 [chloroplast] + 0.00334461 prot_G00713 [chloroplast] + 0.0106049 prot_G00799 [chloroplast] + 0.00747528 prot_G01071 [chloroplast] + 0.0263364 prot_G01553 [chloroplast] + 0.0118793 prot_G01577 [chloroplast] + 0.00330264 prot_G01630 [chloroplast] + 0.0112498 prot_G01666 [chloroplast] + 0.0170967 prot_G01700 [chloroplast] + 0.0033811 prot_G01706 [chloroplast] + 0.00150243 prot_P56781 [chloroplast] + 0.0025454 prot_P56782 [chloroplast] + 0.00239724 prot_P56790 [chloroplast] + 0.00163125 prot_P60129 [chloroplast] + 0.00139477 prot_P61839 [chloroplast] + 0.00161446 prot_P62095 [chloroplast] + 0.00152104 prot_P62100 [chloroplast] + 0.00138054 prot_P62109 [chloroplast] + 0.00172321 prot_P62113 [chloroplast] => O2, oxygen [chloroplast] + 4 H+, proton [thylakoidLumen] + 2 Plastoquinol-9 [chloroplast]. photosystem II (EC 1.10.3.9), encoded by ATIshikawa_CG10010 and ATIshikawa_CG10200 and ATIshikawa_CG10790 and ATIshikawa_CG11170 and ATIshikawa_CG11180 and ATIshikawa_CG11350 and ATIshikawa_1G15610 and ATIshikawa_1G42930 and ATIshikawa_1G60460 and ATIshikawa_1G71010 and ATIshikawa_2G14360 and ATIshikawa_2G29790 and ATIshikawa_3G30240 and ATIshikawa_3G46160 and ATIshikawa_4G14180 and AtCg00070 and AtCg00080 and AtCg00220 and AtCg00300 and AtCg00550 and AtCg00560 and AtCg00570 and AtCg00690 and AtCg00700. KEGG R09503; MetaNetX MNXR112923.
- 2 H2O, water [chloroplast] + 4 H+, proton [chloroplast] + 4 Photon [chloroplast] + 2 Plastoquinone-9 [chloroplast] + 0.00586738 prot_G00210 [chloroplast] + 0.00847227 prot_G00221 [chloroplast] + 0.0043989 prot_G00256 [chloroplast] + 0.00851752 prot_G00338 [chloroplast] + 0.00354605 prot_G00504 [chloroplast] + 0.00411388 prot_G00621 [chloroplast] + 0.00334461 prot_G00713 [chloroplast] + 0.0106049 prot_G00799 [chloroplast] + 0.00747528 prot_G01071 [chloroplast] + 0.0170967 prot_G01548 [chloroplast] + 0.0118793 prot_G01577 [chloroplast] + 0.00330264 prot_G01630 [chloroplast] + 0.0112498 prot_G01666 [chloroplast] + 0.0033811 prot_G01706 [chloroplast] + 0.0254697 prot_G01707 [chloroplast] + 0.00150243 prot_P56781 [chloroplast] + 0.0025454 prot_P56782 [chloroplast] + 0.00239724 prot_P56790 [chloroplast] + 0.00163125 prot_P60129 [chloroplast] + 0.00139477 prot_P61839 [chloroplast] + 0.00161446 prot_P62095 [chloroplast] + 0.00152104 prot_P62100 [chloroplast] + 0.00138054 prot_P62109 [chloroplast] + 0.00172321 prot_P62113 [chloroplast] => O2, oxygen [chloroplast] + 4 H+, proton [thylakoidLumen] + 2 Plastoquinol-9 [chloroplast]. photosystem II (EC 1.10.3.9), encoded by ATIshikawa_CG10010 and ATIshikawa_CG10200 and ATIshikawa_CG10510 and ATIshikawa_CG11170 and ATIshikawa_CG11350 and ATIshikawa_CG11460 and ATIshikawa_1G15610 and ATIshikawa_1G42930 and ATIshikawa_1G60460 and ATIshikawa_1G71010 and ATIshikawa_2G14360 and ATIshikawa_2G29790 and ATIshikawa_3G30240 and ATIshikawa_3G46160 and ATIshikawa_4G14180 and AtCg00070 and AtCg00080 and AtCg00220 and AtCg00300 and AtCg00550 and AtCg00560 and AtCg00570 and AtCg00690 and AtCg00700. KEGG R09503; MetaNetX MNXR112923.
- 2 H2O, water [chloroplast] + 4 H+, proton [chloroplast] + 4 Photon [chloroplast] + 2 Plastoquinone-9 [chloroplast] + 0.00586738 prot_G00210 [chloroplast] + 0.00847227 prot_G00221 [chloroplast] + 0.0043989 prot_G00256 [chloroplast] + 0.00851752 prot_G00338 [chloroplast] + 0.00354605 prot_G00504 [chloroplast] + 0.00411388 prot_G00621 [chloroplast] + 0.00334461 prot_G00713 [chloroplast] + 0.0106049 prot_G00799 [chloroplast] + 0.00747528 prot_G01071 [chloroplast] + 0.0033811 prot_G01571 [chloroplast] + 0.0118793 prot_G01577 [chloroplast] + 0.00330264 prot_G01630 [chloroplast] + 0.0170967 prot_G01661 [chloroplast] + 0.0112498 prot_G01666 [chloroplast] + 0.0254697 prot_G01707 [chloroplast] + 0.00150243 prot_P56781 [chloroplast] + 0.0025454 prot_P56782 [chloroplast] + 0.00239724 prot_P56790 [chloroplast] + 0.00163125 prot_P60129 [chloroplast] + 0.00139477 prot_P61839 [chloroplast] + 0.00161446 prot_P62095 [chloroplast] + 0.00152104 prot_P62100 [chloroplast] + 0.00138054 prot_P62109 [chloroplast] + 0.00172321 prot_P62113 [chloroplast] => O2, oxygen [chloroplast] + 4 H+, proton [thylakoidLumen] + 2 Plastoquinol-9 [chloroplast]. photosystem II (EC 1.10.3.9), encoded by ATIshikawa_CG10010 and ATIshikawa_CG10200 and ATIshikawa_CG10510 and ATIshikawa_CG11170 and ATIshikawa_CG11340 and ATIshikawa_CG11470 and ATIshikawa_1G15610 and ATIshikawa_1G42930 and ATIshikawa_1G60460 and ATIshikawa_1G71010 and ATIshikawa_2G14360 and ATIshikawa_2G29790 and ATIshikawa_3G30240 and ATIshikawa_3G46160 and ATIshikawa_4G14180 and AtCg00070 and AtCg00080 and AtCg00220 and AtCg00300 and AtCg00550 and AtCg00560 and AtCg00570 and AtCg00690 and AtCg00700. KEGG R09503; MetaNetX MNXR112923.
- 2 H2O, water [chloroplast] + 4 H+, proton [chloroplast] + 4 Photon [chloroplast] + 2 Plastoquinone-9 [chloroplast] + 0.00586738 prot_G00210 [chloroplast] + 0.00847227 prot_G00221 [chloroplast] + 0.0043989 prot_G00256 [chloroplast] + 0.00851752 prot_G00338 [chloroplast] + 0.00354605 prot_G00504 [chloroplast] + 0.00411388 prot_G00621 [chloroplast] + 0.00334461 prot_G00713 [chloroplast] + 0.0106049 prot_G00799 [chloroplast] + 0.00747528 prot_G01071 [chloroplast] + 0.0033811 prot_G01624 [chloroplast] + 0.00330264 prot_G01630 [chloroplast] + 0.0254697 prot_G01643 [chloroplast] + 0.0170967 prot_G01661 [chloroplast] + 0.0112498 prot_G01666 [chloroplast] + 0.0118793 prot_G01703 [chloroplast] + 0.00150243 prot_P56781 [chloroplast] + 0.0025454 prot_P56782 [chloroplast] + 0.00239724 prot_P56790 [chloroplast] + 0.00163125 prot_P60129 [chloroplast] + 0.00139477 prot_P61839 [chloroplast] + 0.00161446 prot_P62095 [chloroplast] + 0.00152104 prot_P62100 [chloroplast] + 0.00138054 prot_P62109 [chloroplast] + 0.00172321 prot_P62113 [chloroplast] => O2, oxygen [chloroplast] + 4 H+, proton [thylakoidLumen] + 2 Plastoquinol-9 [chloroplast]. photosystem II (EC 1.10.3.9), encoded by ATIshikawa_CG10140 and ATIshikawa_CG10200 and ATIshikawa_CG10640 and ATIshikawa_CG11170 and ATIshikawa_CG11190 and ATIshikawa_CG11340 and ATIshikawa_1G15610 and ATIshikawa_1G42930 and ATIshikawa_1G60460 and ATIshikawa_1G71010 and ATIshikawa_2G14360 and ATIshikawa_2G29790 and ATIshikawa_3G30240 and ATIshikawa_3G46160 and ATIshikawa_4G14180 and AtCg00070 and AtCg00080 and AtCg00220 and AtCg00300 and AtCg00550 and AtCg00560 and AtCg00570 and AtCg00690 and AtCg00700. KEGG R09503; MetaNetX MNXR112923.
- 2 H2O, water [chloroplast] + 4 H+, proton [chloroplast] + 4 Photon [chloroplast] + 2 Plastoquinone-9 [chloroplast] + 0.00586738 prot_G00210 [chloroplast] + 0.00847227 prot_G00221 [chloroplast] + 0.0043989 prot_G00256 [chloroplast] + 0.00851752 prot_G00338 [chloroplast] + 0.00354605 prot_G00504 [chloroplast] + 0.00411388 prot_G00621 [chloroplast] + 0.00334461 prot_G00713 [chloroplast] + 0.0106049 prot_G00799 [chloroplast] + 0.00747528 prot_G01071 [chloroplast] + 0.00330264 prot_G01630 [chloroplast] + 0.0254697 prot_G01643 [chloroplast] + 0.0112498 prot_G01666 [chloroplast] + 0.0170967 prot_G01700 [chloroplast] + 0.0118793 prot_G01703 [chloroplast] + 0.0033811 prot_G01706 [chloroplast] + 0.00150243 prot_P56781 [chloroplast] + 0.0025454 prot_P56782 [chloroplast] + 0.00239724 prot_P56790 [chloroplast] + 0.00163125 prot_P60129 [chloroplast] + 0.00139477 prot_P61839 [chloroplast] + 0.00161446 prot_P62095 [chloroplast] + 0.00152104 prot_P62100 [chloroplast] + 0.00138054 prot_P62109 [chloroplast] + 0.00172321 prot_P62113 [chloroplast] => O2, oxygen [chloroplast] + 4 H+, proton [thylakoidLumen] + 2 Plastoquinol-9 [chloroplast]. photosystem II (EC 1.10.3.9), encoded by ATIshikawa_CG10140 and ATIshikawa_CG10200 and ATIshikawa_CG10640 and ATIshikawa_CG11170 and ATIshikawa_CG11180 and ATIshikawa_CG11350 and ATIshikawa_1G15610 and ATIshikawa_1G42930 and ATIshikawa_1G60460 and ATIshikawa_1G71010 and ATIshikawa_2G14360 and ATIshikawa_2G29790 and ATIshikawa_3G30240 and ATIshikawa_3G46160 and ATIshikawa_4G14180 and AtCg00070 and AtCg00080 and AtCg00220 and AtCg00300 and AtCg00550 and AtCg00560 and AtCg00570 and AtCg00690 and AtCg00700. KEGG R09503; MetaNetX MNXR112923.
- 2 H2O, water [chloroplast] + 4 H+, proton [chloroplast] + 4 Photon [chloroplast] + 2 Plastoquinone-9 [chloroplast] + 0.00586738 prot_G00210 [chloroplast] + 0.00847227 prot_G00221 [chloroplast] + 0.0043989 prot_G00256 [chloroplast] + 0.00851752 prot_G00338 [chloroplast] + 0.00354605 prot_G00504 [chloroplast] + 0.00411388 prot_G00621 [chloroplast] + 0.00334461 prot_G00713 [chloroplast] + 0.0106049 prot_G00799 [chloroplast] + 0.00747528 prot_G01071 [chloroplast] + 0.0263364 prot_G01553 [chloroplast] + 0.0033811 prot_G01624 [chloroplast] + 0.00330264 prot_G01630 [chloroplast] + 0.0112498 prot_G01666 [chloroplast] + 0.0170967 prot_G01700 [chloroplast] + 0.0118793 prot_G01703 [chloroplast] + 0.00150243 prot_P56781 [chloroplast] + 0.0025454 prot_P56782 [chloroplast] + 0.00239724 prot_P56790 [chloroplast] + 0.00163125 prot_P60129 [chloroplast] + 0.00139477 prot_P61839 [chloroplast] + 0.00161446 prot_P62095 [chloroplast] + 0.00152104 prot_P62100 [chloroplast] + 0.00138054 prot_P62109 [chloroplast] + 0.00172321 prot_P62113 [chloroplast] => O2, oxygen [chloroplast] + 4 H+, proton [thylakoidLumen] + 2 Plastoquinol-9 [chloroplast]. photosystem II (EC 1.10.3.9), encoded by ATIshikawa_CG10140 and ATIshikawa_CG10200 and ATIshikawa_CG10790 and ATIshikawa_CG11170 and ATIshikawa_CG11180 and ATIshikawa_CG11190 and ATIshikawa_1G15610 and ATIshikawa_1G42930 and ATIshikawa_1G60460 and ATIshikawa_1G71010 and ATIshikawa_2G14360 and ATIshikawa_2G29790 and ATIshikawa_3G30240 and ATIshikawa_3G46160 and ATIshikawa_4G14180 and AtCg00070 and AtCg00080 and AtCg00220 and AtCg00300 and AtCg00550 and AtCg00560 and AtCg00570 and AtCg00690 and AtCg00700. KEGG R09503; MetaNetX MNXR112923.